MetaCyc:GDP-alpha-D-glucose biosynthesis in Arabidopsis thaliana
Subsystem of Model Exported from COBRA Toolbox (emilpaulitz/PCM), a genome-scale metabolic model of Arabidopsis thaliana. It holds 3 reactions and 3 genes.

- Adenosine 5-triphosphate + Glucose + H+, proton -> Adenosine 5-diphosphate + D-Glucose 6-phosphate in the chloroplast. ATP:D-glucose 6-phosphotransferase (EC 2.7.1.1, 2.7.1.2), no gene assigned.
- 2 H+, proton + Glucose 1-phosphate <-> D-Glucose 6-phosphate in the chloroplast. alpha-D-glucose 1,6-phosphomutase (EC 5.4.2.2), encoded by PGM [At5g51820].
- beta-D-glucose 6-phosphate <-> Glucose 1-phosphate in the chloroplast. Phosphoglucomutase (EC 5.4.2.2), encoded by PGM3 [At1g23190] or PGM2 [At1g70730] or PGM [At5g51820].